Cardiolipin Biosynthesis CL(14:0/22:6(4Z,7Z,10Z,13Z,16Z,19Z)/18:1(9Z)/16:1(9Z)) (SMP0221390)

Organism: Homo sapiens
Category: Metabolic

Description
Cardiolipin (CL) is an important component of the inner mitochondrial membrane where it constitutes about 20% of the total lipid composition. It is essential for the optimal function of numerous enzymes that are involved in mitochondrial energy metabolism (Wikipedia). Cardiolipin biosynthesis occurs mainly in the mitochondria, but there also exists an alternative synthesis route for CDP-diacylglycerol that takes place in the endoplasmic reticulum. This second route may supplement this pathway. All membrane-localized enzymes are coloured dark green in the image. First, dihydroxyacetone phosphate (or glycerone phosphate) from glycolysis is used by the cytosolic enzyme glycerol-3-phosphate dehydrogenase [NAD(+)] to synthesize sn-glycerol 3-phosphate. Second, the mitochondrial outer membrane enzyme glycerol-3-phosphate acyltransferase esterifies an acyl-group to the sn-1 position of sn-glycerol 3-phosphate to form 1-acyl-sn-glycerol 3-phosphate (lysophosphatidic acid or LPA). Third, the enzyme 1-acyl-sn-glycerol-3-phosphate acyltransferase converts LPA into phosphatidic acid (PA or 1,2-diacyl-sn-glycerol 3-phosphate) by esterifying an acyl-group to the sn-2 position of the glycerol backbone. PA is then transferred to the inner mitochondrial membrane to continue cardiolipin synthesis. Fourth, magnesium-dependent phosphatidate cytidylyltransferase catalyzes the conversion of PA into CDP-diacylglycerol. Fifth, CDP-diacylglycerol--glycerol-3-phosphate 3-phosphatidyltransferase synthesizes phosphatidylglycerophosphate (PGP). Sixth, phosphatidylglycerophosphatase and protein-tyrosine phosphatase dephosphorylates PGP to form phosphatidylglycerol (PG). Last, cardiolipin synthase catalyzes the synthesis of cardiolipin by transferring a phosphatidyl group from a second CDP-diacylglycerol to PG. It requires a divalent metal cation cofactor.

Proteins
Glycerol-3-phosphate dehydrogenase [NAD(+)], cytoplasmic (GPD1, P21695); 1-Acyl-sn-glycerol-3-phosphate acyltransferase epsilon (AGPAT5, Q9NUQ2); Phosphatidate cytidylyltransferase 2 (CDS2, O95674); CDP-diacylglycerol--glycerol-3-phosphate 3-phosphatidyltransferase, mitochondrial (PGS1, Q32NB8); Phosphatidylglycerophosphatase and protein-tyrosine phosphatase 1 (PTPMT1, Q8WUK0); Cardiolipin synthase (CRLS1, Q9UJA2); Glycerol-3-phosphate acyltransferase

Genes in the diagram
GPAM

Metabolites
CDP-DG(14:0/18:1(9Z)); Coenzyme A; Cytidine monophosphate; Cytidine triphosphate; Dihydroxyacetone phosphate; Glycerol 3-phosphate; Hydrogen Ion; LysoPA(14:0/0:0); NAD; NADH; Oleoyl-CoA; PA(14:0/18:1(9Z)); PG(16:0/16:0); PGP(14:0/18:1(9Z)); Phosphate; Pyrophosphate; Tetradecanoyl-CoA ; Water

Reactions among these elements
1. Dihydroxyacetone phosphate + NADH => Glycerol 3-phosphate + NAD; catalyst: Glycerol-3-phosphate dehydrogenase [NAD(+)], cytoplasmic (GPD1)
2. CDP-DG(14:0/18:1(9Z)) + Glycerol 3-phosphate => PGP(14:0/18:1(9Z)) + Cytidine monophosphate; catalyst: CDP-diacylglycerol--glycerol-3-phosphate 3-phosphatidyltransferase, mitochondrial
3. Tetradecanoyl-CoA  + Glycerol 3-phosphate => Coenzyme A + LysoPA(14:0/0:0); catalyst: Glycerol-3-phosphate acyltransferase (GPAM), glycerol-3-phosphate acyltransferase
4. LysoPA(14:0/0:0) + Oleoyl-CoA => Coenzyme A + PA(14:0/18:1(9Z)); catalyst: 1-Acyl-sn-glycerol-3-phosphate acyltransferase epsilon

References
PMID 16678169, PMID 21173190, PMID 22409430, PMID 18238778, PMID 16460752, PMID 24549054, PMID 7772607, PMID 14702039, PMID 17974005